SRR9220585.asm1 (Gibbons-Lab/2021_microbiome_course_data): Lipid Metabolism
Organism: an organism or community that the file does not name
12 reactions and 10 genes.
The model file names no subsystems; reactions are grouped by the subsystem or pathway that their identifiers have in BiGG, VMH, KEGG or MetaCyc, so a group may be only a fragment of its pathway.

- (S)-3-Methyl-2-oxopentanoate + H+ + Lipoamide -> S-(2-Methylbutanoyl)-dihydrolipoamide + CO2 in the cytosol. 3-Methyl-2-oxopentanoate:lipoamide oxidoreductase(decarboxylating and acceptor-2-methylpropanoylating) (EC 1.2.4.4), encoded by k141_1955_1.
- S-(2-Methylbutanoyl)-dihydrolipoamide + Coenzyme A <-> 2-Methylbutanoyl-CoA + Dihydrolipoamide in the cytosol. S-2-methylbutanoyl-CoA enzyme N6-dihydrolipoyllysine, encoded by k141_946_29.
- Dihydrolipoamide + Isobutyryl-CoA <-> S-(2-Methylpropanoyl)-dihydrolipoamide + Coenzyme A + H+ in the cytosol. 2-methylpropanoyl-CoA enzyme N6-dihydrolipoyllysine, encoded by k141_946_29.
- Dihydroxyacetone phosphate + H2O -> Dihydroxyacetone + Phosphate in the cytosol. Alkaline phosphatase, encoded by k141_36_99.
- 3-Methyl-2-oxobutanoate + Lipoamide -> S-(2-Methylpropanoyl)-dihydrolipoamide + CO2 in the cytosol. BKDA2, encoded by k141_1955_1.
- ATP + (R)-Glycerate -> 3-Phospho-D-glycerate + ADP + H+ in the cytosol. Glycerate kinase, encoded by k141_1792_113 or k141_229_3.
- Sn-Glycero-3-phosphocholine + H2O -> Choline + Glycerol 3-phosphate + H+ in the extracellular space. Glycerophosphodiester phosphodiesterase (Glycerophosphocholine), encoded by k141_1677_10 or k141_1740_10 or k141_637_108.
- Glycerophosphoglycerol + H2O -> Glycerol 3-phosphate + Glycerol + H+ in the extracellular space. Glycerophosphodiester phosphodiesterase (Glycerophosphoethanolamine), encoded by k141_1677_10 or k141_1740_10 or k141_637_108.
- Glycerophosphoserine + H2O -> Glycerol 3-phosphate + H+ + L-Serine in the extracellular space. Glycerophosphodiester phosphodiesterase (Glycerophosphoserine), encoded by k141_1677_10 or k141_1740_10 or k141_637_108.
- Glycerophosphoglycerol [extracellular space] + H2O [cytosol] -> Glycerol 3-phosphate [cytosol] + Glycerol [cytosol] + H+ [cytosol]. Glycerophosphodiester phosphodiesterase (Glycerophosphoglycerol), encoded by k141_1677_10 or k141_1740_10 or k141_637_108.
- ATP + Glycerol -> ADP + Glycerol 3-phosphate + H+ in the cytosol. Glycerol kinase (reversible), encoded by k141_360_97.
- H2O + Nicotinamide adenine dinucleotide <-> AMP + NMN + 2 H+ in the cytosol. NAD diphosphatase, peroxisomal, encoded by k141_1558_88.